A KEGG organism pathway
Organism: Rhodobacteraceae bacterium SC52 (Prokaryotes > Bacteria > Alphaproteobacteria > unclassified Paracoccaceae)
Genes are placed on KEGG's reference pathway by orthology. The organism may not use every step.
Only part of this genome's gene assignments is listed here. (part 7 of 8)

Further reactions:
  Hydroxyproline <=> L-1-Pyrroline-3-hydroxy-5-carboxylate. Hydroxyproline + NADP+ <=> L-1-Pyrroline-3-hydroxy-5-carboxylate + NADPH + H+ (R03293, EC 1.5.1.2). Catalysed by pyrroline-5-carboxylate reductase: G5B39_02565, G5B39_13320.
  alpha-D-Ribose 1-phosphate <=> D-Ribose 5-phosphate (R01057, EC 5.4.2.2, 5.4.2.7). Catalysed by phosphoglucomutase: G5B39_07535; phosphopentomutase: G5B39_08395.
  UMP <=> UTP. UTP + H2O <=> UMP + Diphosphate (R00662, EC 3.6.1.9, 3.6.1.-). Catalysed by nucleoside triphosphate diphosphatase: mazG; nucleoside triphosphate pyrophosphatase: maf.
  UMP <=> Uridine. UMP + H2O <=> Uridine + Orthophosphate (R00963, EC 3.1.3.5). Catalysed by 5'/3'-nucleotidase: surE; 5'-nucleotidase / UDP-sugar diphosphatase: G5B39_00325.
  UMP <=> Uracil. UMP + Diphosphate <=> Uracil + 5-Phospho-alpha-D-ribose 1-diphosphate (R00966, EC 2.4.2.9). Catalysed by uracil phosphoribosyltransferase: upp (G5B39_08405).
  Thiamin diphosphate <=> Thiamin monophosphate. Thiamin diphosphate + H2O <=> Thiamin monophosphate + Orthophosphate (R00615, EC 3.6.1.-). Catalysed by ribosome biogenesis GTPase / thiamine phosphate phosphatase: rsgA.
  Thiamin diphosphate <=> Thiamin triphosphate. Thiamin diphosphate + ADP <=> Thiamin triphosphate + AMP (R11319, EC 2.7.4.3). Catalysed by adenylate kinase: G5B39_08735.
  Inositol 1-phosphate <=> myo-Inositol. Inositol 1-phosphate + H2O <=> myo-Inositol + Orthophosphate (R01185, EC 3.1.3.25). Catalysed by myo-inositol-1(or 4)-monophosphatase: G5B39_01235, G5B39_03245.
  myo-Inositol <=> 2,4,6/3,5-Pentahydroxycyclohexanone. myo-Inositol + NAD+ <=> 2,4,6/3,5-Pentahydroxycyclohexanone + NADH + H+ (R01183, EC 1.1.1.18). Catalysed by myo-inositol 2-dehydrogenase / D-chiro-inositol 1-dehydrogenase: G5B39_08875, iolG (G5B39_15030), iolG (G5B39_17425).
  2,4,6/3,5-Pentahydroxycyclohexanone <=> 3D-3,5/4-Trihydroxycyclohexane-1,2-dione. 2,4,6/3,5-Pentahydroxycyclohexanone <=> 3D-3,5/4-Trihydroxycyclohexane-1,2-dione + H2O (R02782, EC 4.2.1.44). Catalysed by inosose dehydratase: G5B39_15000, G5B39_17700.
  3D-3,5/4-Trihydroxycyclohexane-1,2-dione <=> 5-Deoxy-D-glucuronate. 3D-3,5/4-Trihydroxycyclohexane-1,2-dione + H2O <=> 5-Deoxy-D-glucuronate (R08603, EC 3.7.1.22). Catalysed by 3D-(3,5/4)-trihydroxycyclohexane-1,2-dione acylhydrolase (decyclizing): iolD (G5B39_15010).
  5-Deoxy-D-glucuronate <=> 2-Deoxy-5-keto-D-gluconic acid (R08503, EC 5.3.1.30). Catalysed by 5-deoxy-glucuronate isomerase: G5B39_15020.
  Menaquinone <=> Menaquinol. Menaquinone + H+ + NADH <=> Menaquinol + NAD+ (R02964, EC 1.6.5.2). Catalysed by NAD(P)H dehydrogenase (quinone): G5B39_00275, G5B39_00280.
  2-Polyprenyl-6-methoxyphenol <=> 2-Polyprenyl-6-methoxy-1,4-benzoquinone. 2-Polyprenyl-6-methoxyphenol + Oxygen <=> 2-Polyprenyl-6-methoxy-1,4-benzoquinone + H2O (R08773, EC 1.14.13.-). Catalysed by 2-octaprenyl-6-methoxyphenol hydroxylase: G5B39_03495.
  2-Polyprenyl-6-methoxy-1,4-benzoquinone <=> 2-Polyprenyl-3-methyl-6-methoxy-1,4-benzoquinone. 2-Polyprenyl-6-methoxy-1,4-benzoquinone + S-Adenosyl-L-methionine <=> 2-Polyprenyl-3-methyl-6-methoxy-1,4-benzoquinone + S-Adenosyl-L-homocysteine (R08774). Catalysed by demethylmenaquinone methyltransferase / 2-methoxy-6-polyprenyl-1,4-benzoquinol methylase: ubiE.
  Links Ubiquinol and Ubiquinone. 2 Ubiquinol + Oxygen + 4 H+ <=> 2 Ubiquinone + 2 H2O + 4 H+ (R11325, EC 7.1.1.7). Catalysed by cytochrome bd ubiquinol oxidase subunit I: G5B39_07030; cytochrome bd ubiquinol oxidase subunit II: cydB (G5B39_07025).
  meso-2,6-Diaminoheptanedioate <=> UDP-N-acetylmuramoyl-L-alanyl-gamma-D-glutamyl-meso-2,6-diaminopimelate. ATP + UDP-N-acetylmuramoyl-L-alanyl-D-glutamate + meso-2,6-Diaminoheptanedioate <=> ADP + Orthophosphate + UDP-N-acetylmuramoyl-L-alanyl-gamma-D-glutamyl-meso-2,6-diaminopimelate (R02788, EC 6.3.2.13). Catalysed by UDP-N-acetylmuramoyl-L-alanyl-D-glutamate--2,6-diaminopimelate ligase: G5B39_06760.
  UDP-N-acetylmuramoyl-L-alanyl-gamma-D-glutamyl-meso-2,6-diaminopimelate <=> UDP-N-acetylmuramoyl-L-alanyl-D-glutamyl-6-carboxy-L-lysyl-D-alanyl-D-alanine. ATP + UDP-N-acetylmuramoyl-L-alanyl-gamma-D-glutamyl-meso-2,6-diaminopimelate + D-Alanyl-D-alanine <=> ADP + Orthophosphate + UDP-N-acetylmuramoyl-L-alanyl-D-glutamyl-6-carboxy-L-lysyl-D-alanyl-D-alanine (R04617, EC 6.3.2.10). Catalysed by UDP-N-acetylmuramoyl-tripeptide--D-alanyl-D-alanine ligase: G5B39_06765.
  UDP-N-acetylmuramoyl-L-alanyl-D-glutamyl-6-carboxy-L-lysyl-D-alanyl-D-alanine <=> Undecaprenyl-diphospho-N-acetylmuramoyl-L-alanyl-D-glutamyl-meso-2,6-diaminopimeloyl-D-alanyl-D-alanine. UDP-N-acetylmuramoyl-L-alanyl-D-glutamyl-6-carboxy-L-lysyl-D-alanyl-D-alanine + di-trans,poly-cis-Undecaprenyl phosphate <=> UMP + Undecaprenyl-diphospho-N-acetylmuramoyl-L-alanyl-D-glutamyl-meso-2,6-diaminopimeloyl-D-alanyl-D-alanine (R05630, EC 2.7.8.13). Catalysed by phospho-N-acetylmuramoyl-pentapeptide-transferase: G5B39_06770.
  Undecaprenyl-diphospho-N-acetylmuramoyl-L-alanyl-D-glutamyl-meso-2,6-diaminopimeloyl-D-alanyl-D-alanine <=> Undecaprenyl-diphospho-N-acetylmuramoyl-(N-acetylglucosamine)-L-alanyl-D-glutamyl-meso-2,6-diaminopimeloyl-D-alanyl-D-alanine. Undecaprenyl-diphospho-N-acetylmuramoyl-L-alanyl-D-glutamyl-meso-2,6-diaminopimeloyl-D-alanyl-D-alanine + UDP-N-acetyl-alpha-D-glucosamine <=> Undecaprenyl-diphospho-N-acetylmuramoyl-(N-acetylglucosamine)-L-alanyl-D-glutamyl-meso-2,6-diaminopimeloyl-D-alanyl-D-alanine + UDP (R05032, EC 2.4.1.227). Catalysed by UDP-N-acetylglucosamine--N-acetylmuramyl-(pentapeptide) pyrophosphoryl-undecaprenol N-acetylglucosamine transferase: G5B39_06785.
  UDP-glucose <=> D-Glucose 1-phosphate. UDP-glucose + H2O <=> UMP + D-Glucose 1-phosphate (R00287, EC 3.6.1.9). Catalysed by nucleoside triphosphate diphosphatase: mazG.
  Sucrose <=> D-Fructose. Sucrose + Amylose <=> D-Fructose + Amylose (R01823, EC 2.4.1.4). Catalysed by amylosucrase: G5B39_17410.
  Cellobiose <=> D-Glucose. Cellobiose + H2O <=> 2 D-Glucose (R00306, EC 3.2.1.21). Catalysed by beta-glucosidase: G5B39_09270.
  Cellodextrin <=> Cellobiose. Cellodextrin + (n-2) H2O <=> (n-2) D-Glucose + Cellobiose (R02887, EC 3.2.1.21). Catalysed by beta-glucosidase: G5B39_09270.
  beta-D-Glucoside <=> D-Glucose. beta-D-Glucoside + H2O <=> D-Glucose + ROH (R03527, EC 3.2.1.21). Catalysed by beta-glucosidase: G5B39_09270.
  D-Glucuronolactone <=> D-Glucarate. D-Glucuronolactone + NAD+ + 2 H2O <=> D-Glucarate + NADH + H+ (R02957, EC 1.2.1.3). Catalysed by aldehyde dehydrogenase (NAD+): G5B39_03195, G5B39_03575, G5B39_04095, G5B39_15305.
  O-Succinyl-L-homoserine <=> 2-Oxobutanoate. O-Succinyl-L-homoserine + H2O <=> 2-Oxobutanoate + Succinate + Ammonia (R00999, EC 2.5.1.48). Catalysed by cystathionine gamma-synthase: G5B39_11965.
  O-Succinyl-L-homoserine <=> L-Homocysteine. O-Succinyl-L-homoserine + Hydrogen sulfide <=> L-Homocysteine + Succinate (R01288, EC 2.5.1.48, 2.5.1.-). Catalysed by cystathionine gamma-synthase: G5B39_11965; O-succinylhomoserine sulfhydrylase: metZ (G5B39_11060).
  Indole-3-acetaldehyde <=> Indole-3-acetate. Indole-3-acetaldehyde + NAD+ + H2O <=> Indole-3-acetate + NADH + H+ (R02678, EC 1.2.1.3). Catalysed by aldehyde dehydrogenase (NAD+): G5B39_03195, G5B39_03575, G5B39_04095, G5B39_15305.
  L-Formylkynurenine <=> Formylanthranilate. L-Formylkynurenine + H2O <=> Formylanthranilate + L-Alanine (R03936, EC 3.7.1.3). Catalysed by kynureninase: kynU.
  Formylanthranilate <=> Anthranilate. Formylanthranilate + H2O <=> Formate + Anthranilate (R00988, EC 3.5.1.9). Catalysed by arylformamidase: G5B39_01335.
  Anthranilate <=> L-Kynurenine. L-Kynurenine + H2O <=> Anthranilate + L-Alanine (R00987, EC 3.7.1.3). Catalysed by kynureninase: kynU.
  3-Hydroxyanthranilate <=> Cinnavalininate. 2 3-Hydroxyanthranilate + 4 Oxygen <=> Cinnavalininate + 2 Superoxide + 2 Hydrogen peroxide + 2 H+ (R02670, EC 1.11.1.21). Catalysed by catalase-peroxidase: katG.
  Nicotinate D-ribonucleotide <=> Nicotinate. Nicotinate D-ribonucleotide + Diphosphate + ADP + Orthophosphate <=> Nicotinate + 5-Phospho-alpha-D-ribose 1-diphosphate + ATP + H2O + H+ (R01724, EC 6.3.4.21). Catalysed by nicotinate phosphoribosyltransferase: pncB (G5B39_02810).
  Nicotinate <=> Nicotinamide. Nicotinamide + H2O <=> Nicotinate + Ammonia (R01268, EC 3.5.1.19). Catalysed by nicotinamidase/pyrazinamidase: pncA (G5B39_02815).
  Nicotinate D-ribonucleotide <=> Deamino-NAD+. Deamino-NAD+ + H2O <=> AMP + Nicotinate D-ribonucleotide (R03004, EC 3.6.1.9). Catalysed by nucleoside triphosphate diphosphatase: mazG.
  Nicotinate D-ribonucleotide <=> Nicotinate D-ribonucleoside. Nicotinate D-ribonucleotide + H2O <=> Nicotinate D-ribonucleoside + Orthophosphate (R03346, EC 3.1.3.5). Catalysed by 5'/3'-nucleotidase: surE; 5'-nucleotidase / UDP-sugar diphosphatase: G5B39_00325.
  Nicotinate D-ribonucleoside <=> Nicotinate. Nicotinate D-ribonucleoside + Orthophosphate <=> Nicotinate + alpha-D-Ribose 1-phosphate + H+ (R02295, EC 2.4.2.1). Catalysed by purine-nucleoside phosphorylase: deoD.
  NAD+ <=> NADP+. ATP + NAD+ <=> ADP + NADP+ (R00104, EC 2.7.1.23). Catalysed by NAD+ kinase: G5B39_08370.
  NAD+ <=> Nicotinamide. NAD+ + Histone N6-acetyl-L-lysine + H2O <=> Nicotinamide + Histone-L-lysine + O-Acetyl-ADP-ribose + H+ (R10633, EC 2.3.1.286). Catalysed by NAD-dependent protein deacetylase/lipoamidase: G5B39_00115.
  NAD+ <=> Nicotinamide. NAD+ + Protein N6-acetyl-L-lysine + H2O <=> Nicotinamide + Protein lysine + O-Acetyl-ADP-ribose + H+ (R10634, EC 2.3.1.286). Catalysed by NAD-dependent protein deacetylase/lipoamidase: G5B39_00115.
  NAD+ <=> NADP+. NADPH + NAD+ + H+ <=> NADP+ + NADH + H+ (R13176, EC 7.1.1.1). Catalysed by proton-translocating NAD(P)+ transhydrogenase subunit alpha: G5B39_09640; proton-translocating NAD(P)+ transhydrogenase subunit beta: G5B39_09635.
  dGDP <=> dGTP. dGTP + Pyruvate <=> dGDP + Phosphoenolpyruvate (R01858, EC 2.7.1.40). Catalysed by pyruvate kinase: pyk.
  dGDP <=> dGMP. ATP + dGMP <=> ADP + dGDP (R02090, EC 2.7.4.8). Catalysed by guanylate kinase: gmk.
  dCDP <=> dCMP. ATP + dCMP <=> ADP + dCDP (R01665, EC 2.7.4.25). Catalysed by CMP/dCMP kinase: G5B39_00260.
  4-Methyl-2-oxopentanoate <=> L-Leucine. L-Leucine + H2O + NAD+ <=> 4-Methyl-2-oxopentanoate + Ammonia + NADH + H+ (R01088, EC 1.4.1.9). Catalysed by leucine dehydrogenase: G5B39_11370.
  GDP-mannose <=> GDP-D-mannuronate. GDP-mannose + H2O + 2 NAD+ <=> GDP-D-mannuronate + 2 NADH + 2 H+ (R00880, EC 1.1.1.132). Catalysed by GDP-mannose 6-dehydrogenase: G5B39_18330.
  L-Alanine <=> Pyruvate. L-Alanine + NAD+ + H2O <=> Pyruvate + Ammonia + NADH + H+ (R00396, EC 1.4.1.1). Catalysed by alanine dehydrogenase: ald (G5B39_01890).
  L-Alanine <=> D-Alanine (R00401, EC 5.1.1.1). Catalysed by alanine racemase: alr (G5B39_05670).
  Formate <=> CO2. Formate + NAD+ <=> H+ + CO2 + NADH (R00519, EC 1.17.1.9). Catalysed by formate dehydrogenase major subunit: fdhF (G5B39_03815), G5B39_04280; formate dehydrogenase iron-sulfur subunit: G5B39_03810; formate dehydrogenase subunit delta: G5B39_03825; formate dehydrogenase subunit gamma: G5B39_04270.
  D-Arginine <=> 5-Guanidino-2-oxopentanoate. D-Arginine + 2-Oxo acid <=> 5-Guanidino-2-oxopentanoate + D-Amino acid (R02924, EC 2.6.1.21). Catalysed by D-alanine transaminase: G5B39_01140.
  Indole <=> L-Tryptophan. L-Serine + Indole <=> L-Tryptophan + H2O (R00674, EC 4.2.1.20). Catalysed by tryptophan synthase alpha chain: G5B39_12480; tryptophan synthase beta chain: trpB.
  Pyridoxal phosphate <=> Pyridoxamine phosphate. Pyridoxamine phosphate + H2O + Oxygen <=> Pyridoxal phosphate + Ammonia + Hydrogen peroxide (R00277, EC 1.4.3.5). Catalysed by pyridoxamine 5'-phosphate oxidase: G5B39_00705, pdxH.
  D-Glucono-1,5-lactone <=> beta-D-Glucose. beta-D-Glucose + NAD+ <=> D-Glucono-1,5-lactone + NADH + H+ (R01520, EC 1.1.1.47). Catalysed by glucose 1-dehydrogenase: G5B39_16980.
  D-Glucono-1,5-lactone <=> beta-D-Glucose. beta-D-Glucose + NADP+ <=> D-Glucono-1,5-lactone + NADPH + H+ (R01521, EC 1.1.1.47). Catalysed by glucose 1-dehydrogenase: G5B39_16980.
  2-Dehydro-3-deoxy-D-gluconate <=> (4S)-4,6-Dihydroxy-2,5-dioxohexanoate. 2-Dehydro-3-deoxy-D-gluconate + NAD+ <=> (4S)-4,6-Dihydroxy-2,5-dioxohexanoate + NADH + H+ (R01542, EC 1.1.1.127). Catalysed by 2-dehydro-3-deoxy-D-gluconate 5-dehydrogenase: kduD (G5B39_04080).
  O-Phospho-L-serine <=> L-Cysteine. O-Phospho-L-serine + Hydrogen sulfide <=> L-Cysteine + Orthophosphate (R07274, EC 2.5.1.47). Catalysed by cysteine synthase: G5B39_11640.
  Thiamine <=> 5-(2-Hydroxyethyl)-4-methylthiazole + 4-Amino-5-hydroxymethyl-2-methylpyrimidine. Thiamine + H2O <=> 4-Amino-5-hydroxymethyl-2-methylpyrimidine + 5-(2-Hydroxyethyl)-4-methylthiazole + H+ (R02133, EC 3.5.99.2). Catalysed by thiaminase (transcriptional activator TenA): tenA (G5B39_05560).
  4-Amino-5-aminomethyl-2-methylpyrimidine <=> 4-Amino-5-hydroxymethyl-2-methylpyrimidine. 4-Amino-5-aminomethyl-2-methylpyrimidine + H2O <=> 4-Amino-5-hydroxymethyl-2-methylpyrimidine + Ammonia (R09993, EC 3.5.99.2). Catalysed by thiaminase (transcriptional activator TenA): tenA.
  Thymine <=> Thymidine. Thymidine + Orthophosphate <=> Thymine + 2-Deoxy-D-ribose 1-phosphate (R01570, EC 2.4.2.4). Catalysed by thymidine phosphorylase: G5B39_08390.
  Thymidine <=> dTMP. ATP + Thymidine <=> ADP + dTMP (R01567, EC 2.7.1.21). Catalysed by thymidine kinase: G5B39_02575.
  dTTP <=> dTMP. dTTP + H2O <=> dTMP + Diphosphate (R11323, EC 3.6.1.9, 3.6.1.-). Catalysed by nucleoside triphosphate diphosphatase: mazG; nucleoside triphosphate pyrophosphatase: maf.
  Thymidine <=> dTMP. dTMP + H2O <=> Thymidine + Orthophosphate (R01569, EC 3.1.3.5, 3.1.3.89). Catalysed by 5'/3'-nucleotidase: surE; 5'-nucleotidase: G5B39_01655; 5'-nucleotidase / UDP-sugar diphosphatase: G5B39_00325.
  3-Hydroxypimeloyl-CoA <=> 3-Oxopimeloyl-CoA. 3-Hydroxypimeloyl-CoA + NAD+ <=> 3-Oxopimeloyl-CoA + NADH + H+ (R05305, EC 1.1.1.35). Catalysed by 3-hydroxyacyl-CoA dehydrogenase / enoyl-CoA hydratase / 3-hydroxybutyryl-CoA epimerase: G5B39_00385.
  Biotin <=> Biotinyl-5'-AMP. ATP + Biotin <=> Diphosphate + Biotinyl-5'-AMP (R01074, EC 6.3.4.15). Catalysed by BirA family transcriptional regulator, biotin operon repressor / biotin---[acetyl-CoA-carboxylase] ligase: G5B39_00515.
  Biotinyl-5'-AMP <=> Holo-[carboxylase]. Biotinyl-5'-AMP + Apo-[carboxylase] <=> AMP + Holo-[carboxylase] (R05145, EC 6.3.4.15). Catalysed by BirA family transcriptional regulator, biotin operon repressor / biotin---[acetyl-CoA-carboxylase] ligase: G5B39_00515.
  (S)-Allantoin <=> (R)(-)-Allantoin (R03925, EC 5.1.99.3). Catalysed by allantoin racemase: G5B39_13280.
  (S)-Ureidoglycine <=> (S)-Ureidoglycolate. (S)-Ureidoglycine + H2O <=> (S)-Ureidoglycolate + Ammonia (R05554, EC 3.5.3.26). Catalysed by (S)-ureidoglycine aminohydrolase: G5B39_13655.
  (S)-Ureidoglycolate <=> Urea. (S)-Ureidoglycolate <=> Glyoxylate + Urea (R00776, EC 4.3.2.3). Catalysed by ureidoglycolate lyase: G5B39_13595.
  Urea-1-carboxylate <=> CO2. Urea-1-carboxylate + H2O <=> 2 CO2 + 2 Ammonia (R00005, EC 3.5.1.54). Catalysed by allophanate hydrolase: atzF (G5B39_16905).
  Urea <=> HCO3-. Urea + 2 H2O <=> HCO3- + 2 Ammonia (R13420, EC 3.5.1.5). Catalysed by urease subunit alpha: ureC (G5B39_10800); urease subunit beta: G5B39_10815; urease subunit gamma: G5B39_10820.
  HCO3- <=> CO2. HCO3- + H+ <=> CO2 + H2O (R10092, EC 4.2.1.1). Catalysed by carbonic anhydrase: G5B39_02160.
  Maltose <=> D-Glucose. Amylose + n D-Glucose <=> n Maltose (R05196, EC 2.4.1.25). Catalysed by 4-alpha-glucanotransferase: malQ.
  S-Adenosyl-L-homocysteine <=> S-Inosyl-L-homocysteine. S-Adenosyl-L-homocysteine + H2O <=> S-Inosyl-L-homocysteine + Ammonia (R00193, EC 3.5.4.28). Catalysed by 5-methylthioadenosine/S-adenosylhomocysteine deaminase: G5B39_14345.
  4a-Hydroxytetrahydrobiopterin <=> Dihydrobiopterin. 4a-Hydroxytetrahydrobiopterin <=> Dihydrobiopterin + H2O (R04734, EC 4.2.1.96). Catalysed by 4a-hydroxytetrahydrobiopterin dehydratase: G5B39_02350.
  Tetrahydrobiopterin <=> 7,8-Dihydrobiopterin. Tetrahydrobiopterin + NADP+ <=> 7,8-Dihydrobiopterin + NADPH + H+ (R11765, EC 1.5.1.3). Catalysed by dihydrofolate reductase: G5B39_08470.
  Naringenin <=> Naringenin 7-O-beta-D-glucoside. Naringenin 7-O-beta-D-glucoside + H2O <=> Naringenin + beta-D-Glucose (R13081, EC 3.2.1.21). Catalysed by beta-glucosidase: G5B39_09270.
  1-Hydroxy-1,2-dihydrolycopene <=> 3,4-Dihydroanhydrorhodovibrin. 1-Hydroxy-1,2-dihydrolycopene + S-Adenosyl-L-methionine <=> 3,4-Dihydroanhydrorhodovibrin + S-Adenosyl-L-homocysteine (R07527, EC 2.1.1.210). Catalysed by demethylspheroidene O-methyltransferase: G5B39_11890.
  3,4-Dihydroanhydrorhodovibrin <=> 3',4'-Dihydrorhodovibrin. 3,4-Dihydroanhydrorhodovibrin + H2O <=> 3',4'-Dihydrorhodovibrin (R07528, EC 4.2.1.131). Catalysed by carotenoid 1,2-hydratase: G5B39_11905.
  3',4'-Dihydrorhodovibrin <=> 3,4,3',4'-Tetrahydrospirilloxanthin. 3',4'-Dihydrorhodovibrin + S-Adenosyl-L-methionine <=> 3,4,3',4'-Tetrahydrospirilloxanthin + S-Adenosyl-L-homocysteine (R07529, EC 2.1.1.210). Catalysed by demethylspheroidene O-methyltransferase: G5B39_11890.
  Spirilloxanthin <=> 2-Ketospirilloxanthin. Spirilloxanthin + 2 Oxygen + 4 Reduced ferredoxin + 4 H+ <=> 2-Ketospirilloxanthin + 3 H2O + 4 Oxidized ferredoxin (R07525, EC 1.14.15.9). Catalysed by spheroidene monooxygenase: G5B39_11925.
  2-Ketospirilloxanthin <=> 2,2'-Diketospirilloxanthin. 2-Ketospirilloxanthin + 2 Oxygen + 4 Reduced ferredoxin + 4 H+ <=> 2,2'-Diketospirilloxanthin + 3 H2O + 4 Oxidized ferredoxin (R07526, EC 1.14.15.9). Catalysed by spheroidene monooxygenase: G5B39_11925.
  (2R)-3-Sulfolactate <=> 3-Sulfopyruvate. (2R)-3-Sulfolactate + NADP+ <=> 3-Sulfopyruvate + NADPH + H+ (R07137, EC 1.1.1.338). Catalysed by (2R)-3-sulfolactate dehydrogenase (NADP+): G5B39_15425.
  (2R)-3-Sulfolactate <=> Pyruvate. (2R)-3-Sulfolactate <=> Pyruvate + HSO3- (R07633, EC 4.4.1.24). Catalysed by (2R)-sulfolactate sulfo-lyase subunit alpha: G5B39_15415; (2R)-sulfolactate sulfo-lyase subunit beta: G5B39_15420.
  (S)-4-Hydroxymandelonitrile <=> Dhurrin. Dhurrin + H2O <=> (S)-4-Hydroxymandelonitrile + beta-D-Glucose (R10035, EC 3.2.1.21). Catalysed by beta-glucosidase: G5B39_09270.
  Galactosylceramide <=> Sulfatide. Sulfatide + H2O <=> Galactosylceramide + Sulfate (R04856, EC 3.1.6.1). Catalysed by arylsulfatase: G5B39_12990, G5B39_17020.
  Reduced FMN <=> Dimethylbenzimidazole. Reduced FMN + Oxygen <=> Dimethylbenzimidazole + D-Erythrose 4-phosphate + H2O (R09083, EC 1.13.11.79). Catalysed by 5,6-dimethylbenzimidazole synthase: bluB (G5B39_09260).
  S-(Hydroxymethyl)glutathione <=> S-Formylglutathione. S-(Hydroxymethyl)glutathione + NAD+ <=> S-Formylglutathione + NADH + H+ (R06983, EC 1.1.1.284). Catalysed by S-(hydroxymethyl)glutathione dehydrogenase / alcohol dehydrogenase: G5B39_02040.
  S-Formylglutathione <=> Formate. S-Formylglutathione + H2O <=> Formate + Glutathione (R00527, EC 3.1.2.12). Catalysed by S-formylglutathione hydrolase: fghA (G5B39_01990).
  Methylamine <=> N-Methyl-L-glutamate. Methylamine + L-Glutamate <=> Ammonia + N-Methyl-L-glutamate (R01586, EC 2.1.1.21). Catalysed by methylamine---glutamate N-methyltransferase subunit A: G5B39_16760; methylamine---glutamate N-methyltransferase subunit B: G5B39_16765; methylamine---glutamate N-methyltransferase subunit C: G5B39_16770.
  N-Methyl-L-glutamate <=> Formaldehyde. N-Methyl-L-glutamate + Acceptor + H2O <=> L-Glutamate + Formaldehyde + Reduced acceptor (R00609, EC 1.5.99.5). Catalysed by methylglutamate dehydrogenase subunit A: G5B39_16745; methylglutamate dehydrogenase subunit B: G5B39_16740; methylglutamate dehydrogenase subunit C: G5B39_16735; methylglutamate dehydrogenase subunit D: G5B39_16730.
  Molybdoenzyme molybdenum cofactor <=> Guanylyl molybdenum cofactor. Molybdoenzyme molybdenum cofactor + GTP <=> Guanylyl molybdenum cofactor + Diphosphate (R11581, EC 2.7.7.77). Catalysed by molybdenum cofactor guanylyltransferase: mobA (G5B39_07180).
  5-Oxoproline <=> L-Glutamate. ATP + 5-Oxoproline + 2 H2O <=> ADP + Orthophosphate + L-Glutamate (R00251, EC 3.5.2.9). Catalysed by 5-oxoprolinase (ATP-hydrolysing) subunit A: G5B39_13585; 5-oxoprolinase (ATP-hydrolysing) subunit C: G5B39_09545.
  Propanoate <=> Propanoyl-CoA. ATP + Propanoate + CoA <=> AMP + Diphosphate + Propanoyl-CoA (R00925, EC 6.2.1.1, 6.2.1.17). Catalysed by acetyl-CoA synthetase: acs; propionyl-CoA synthetase: G5B39_08375.
  Propanoate <=> Propanoyl phosphate. ATP + Propanoate <=> ADP + Propanoyl phosphate (R01353, EC 2.7.2.1). Catalysed by acetate kinase: G5B39_17085.
  myo-Inositol 4-phosphate <=> myo-Inositol. myo-Inositol 4-phosphate + H2O <=> myo-Inositol + Orthophosphate (R01186, EC 3.1.3.25). Catalysed by myo-inositol-1(or 4)-monophosphatase: G5B39_01235, G5B39_03245.
  4-Aminobutyraldehyde <=> 4-Aminobutanoate. 4-Aminobutyraldehyde + NADP+ + H2O <=> 4-Aminobutanoate + NADPH + H+ (R01986, EC 1.2.1.3). Catalysed by aldehyde dehydrogenase (NAD+): G5B39_03195, G5B39_03575, G5B39_04095, G5B39_15305.
  4-Aminobutyraldehyde <=> 4-Aminobutanoate. 4-Aminobutyraldehyde + NAD+ + H2O <=> 4-Aminobutanoate + NADH + H+ (R02549, EC 1.2.1.3). Catalysed by aldehyde dehydrogenase (NAD+): G5B39_03195, G5B39_03575, G5B39_04095, G5B39_15305.
  Agmatine <=> N1-[(S)-3-amino-3-carboxypropyl]agmatine. N1-[(S)-3-amino-3-carboxypropyl]agmatine + NADP+ + H2O <=> Agmatine + L-Aspartate 4-semialdehyde + NADPH + H+ (R13291, EC 1.5.1.55). Catalysed by carboxyaminopropylagmatine dehydrogenase: G5B39_07855.
  N1-[(S)-3-amino-3-carboxypropyl]agmatine <=> N1-(3-Aminopropyl)agmatine. N1-[(S)-3-amino-3-carboxypropyl]agmatine <=> N1-(3-Aminopropyl)agmatine + CO2 (R13284, EC 4.1.1.127). Catalysed by carboxyaminopropylagmatine decarboxylase: G5B39_07860.
  N1-(3-Aminopropyl)agmatine <=> Spermidine. N1-(3-Aminopropyl)agmatine + H2O <=> Spermidine + Urea (R10347, EC 3.5.3.24). Catalysed by N1-aminopropylagmatine ureohydrolase: speB (G5B39_07865).
  5-Hydroxy-N-formylkynurenine <=> 5-Hydroxykynurenine. 5-Hydroxy-N-formylkynurenine + H2O <=> 5-Hydroxykynurenine + Formate (R04911, EC 3.5.1.9). Catalysed by arylformamidase: G5B39_01335.
  3,4-Dihydroxymandelaldehyde <=> 3,4-Dihydroxyphenylethyleneglycol. 3,4-Dihydroxyphenylethyleneglycol + NAD+ <=> 3,4-Dihydroxymandelaldehyde + NADH + H+ (R04880, EC 1.1.1.1). Catalysed by S-(hydroxymethyl)glutathione dehydrogenase / alcohol dehydrogenase: G5B39_02040.
  Creatine <=> Sarcosine. Creatine + H2O <=> Sarcosine + Urea (R01566, EC 3.5.3.3). Catalysed by creatinase: G5B39_01290.
  Creatinine <=> Creatine. Creatinine + H2O <=> Creatine (R01884, EC 3.5.2.10). Catalysed by creatinine amidohydrolase: G5B39_00265.
  Creatinine <=> N-Methylhydantoin. Creatinine + H2O <=> N-Methylhydantoin + Ammonia (R02922, EC 3.5.4.21). Catalysed by cytosine/creatinine deaminase: G5B39_00290, G5B39_13885, G5B39_16845.
  L-Glutamate 5-semialdehyde <=> L-Glutamate. L-Glutamate 5-semialdehyde + NAD+ + H2O <=> L-Glutamate + NADH + H+ (R00245, EC 1.2.1.88). Catalysed by RHH-type transcriptional regulator, proline utilization regulon repressor / proline dehydrogenase / delta 1-pyrroline-5-carboxylate dehydrogenase: putA.
  3'-Phosphoadenylyl sulfate <=> Adenylyl sulfate. 3'-Phosphoadenylyl sulfate + H2O <=> Adenylyl sulfate + Orthophosphate (R00508, EC 3.1.3.7). Catalysed by 3'(2'), 5'-bisphosphate nucleotidase: cysQ (G5B39_03090).
  Galactitol <=> D-Tagatose. Galactitol + NAD+ <=> D-Tagatose + NADH + H+ (R02928, EC 1.1.1.16). Catalysed by galactitol 2-dehydrogenase / sorbitol dehydrogenase: G5B39_12405.
  D-Galactose <=> D-Galactono-1,4-lactone. D-Galactose + NAD+ <=> D-Galactono-1,4-lactone + NADH + H+ (R01094, EC 1.1.1.48). Catalysed by galactose dehydrogenase: G5B39_00745.
  D-Galactose <=> D-Galactono-1,4-lactone. D-Galactose + NADP+ <=> D-Galactono-1,4-lactone + NADPH + H+ (R01097, EC 1.1.1.120, 1.1.1.48). Catalysed by galactose dehydrogenase: G5B39_00745.
  Raffinose <=> Sucrose. Raffinose + H2O <=> D-Galactose + Sucrose (R01103, EC 3.2.1.22). Catalysed by alpha-galactosidase: G5B39_00740.
  Melibiose <=> D-Glucose. Melibiose + H2O <=> D-Galactose + D-Glucose (R01101, EC 3.2.1.22). Catalysed by alpha-galactosidase: G5B39_00740.
  D-Gal alpha 1->6D-Gal alpha 1->6D-Glucose <=> D-Galactose. D-Gal alpha 1->6D-Gal alpha 1->6D-Glucose + H2O <=> D-Galactose + Melibiose (R05549, EC 3.2.1.22). Catalysed by alpha-galactosidase: G5B39_00740.
  Raffinose <=> Stachyose. Stachyose + H2O <=> Raffinose + D-Galactose (R03634, EC 3.2.1.22). Catalysed by alpha-galactosidase: G5B39_00740.
  sn-Glycerol 3-phosphate <=> Glycerone phosphate. sn-Glycerol 3-phosphate + NAD+ <=> Glycerone phosphate + NADH + H+ (R00842, EC 1.1.1.94). Catalysed by glycerol-3-phosphate dehydrogenase (NAD(P)+): G5B39_11375.
  sn-Glycerol 3-phosphate <=> Glycerone phosphate. sn-Glycerol 3-phosphate + NADP+ <=> Glycerone phosphate + NADPH + H+ (R00844, EC 1.1.1.94). Catalysed by glycerol-3-phosphate dehydrogenase (NAD(P)+): G5B39_11375.
  sn-Glycerol 3-phosphate <=> Glycerol. ATP + Glycerol <=> ADP + sn-Glycerol 3-phosphate (R00847, EC 2.7.1.30). Catalysed by glycerol kinase: glpK (G5B39_06030).
  sn-Glycerol 3-phosphate <=> Glycerone phosphate. sn-Glycerol 3-phosphate + FAD <=> Glycerone phosphate + FADH2 (R00848, EC 1.1.5.3). Catalysed by glycerol-3-phosphate dehydrogenase: glpD (G5B39_05995).
  sn-Glycerol 3-phosphate <=> 1-Acyl-sn-glycerol 3-phosphate. Acyl phosphate + sn-Glycerol 3-phosphate <=> 1-Acyl-sn-glycerol 3-phosphate + Orthophosphate (R12241, EC 2.3.1.275). Catalysed by acyl phosphate:glycerol-3-phosphate acyltransferase: plsY (G5B39_07085).
  N-Acetyl-D-glucosamine 6-phosphate <=> D-Glucosamine 6-phosphate. N-Acetyl-D-glucosamine 6-phosphate + H2O <=> D-Glucosamine 6-phosphate + Acetate (R02059, EC 3.5.1.25). Catalysed by N-acetylglucosamine-6-phosphate deacetylase: nagA (G5B39_15190).
  Lactosylceramide <=> Globotriaosylceramide. H2O + Globotriaosylceramide <=> D-Galactose + Lactosylceramide (R05961, EC 3.2.1.22). Catalysed by alpha-galactosidase: G5B39_00740.
  5-Dehydro-4-deoxy-D-glucuronate <=> (4S)-4,6-Dihydroxy-2,5-dioxohexanoate (R04383, EC 5.3.1.17). Catalysed by 4-deoxy-L-threo-5-hexosulose-uronate ketol-isomerase: kduI (G5B39_04075).
  4-Deoxy-L-threo-hex-4-enopyranuronate <=> 5-Dehydro-4-deoxy-D-glucuronate (R13196, EC 4.2.99.25). Catalysed by unsaturated pyranuronate lyase: G5B39_14910.
  CDP-diacylglycerol <=> Phosphatidylglycerophosphate. CDP-diacylglycerol + sn-Glycerol 3-phosphate <=> CMP + Phosphatidylglycerophosphate (R01801, EC 2.7.8.5). Catalysed by CDP-diacylglycerol---glycerol-3-phosphate 3-phosphatidyltransferase: pgsA (G5B39_04430).
  Phosphatidylglycerophosphate <=> Phosphatidylglycerol. Phosphatidylglycerophosphate + H2O <=> Phosphatidylglycerol + Orthophosphate (R02029, EC 3.1.3.27). Catalysed by phosphatidylglycerophosphatase A: G5B39_10755.
  D-Glucose 6-phosphate <=> D-Glucose. ATP + D-Glucose <=> ADP + D-Glucose 6-phosphate (R00299, EC 2.7.1.2). Catalysed by glucokinase: G5B39_09265.
  D-Glucose 6-phosphate <=> D-Fructose 6-phosphate (R00771, EC 5.3.1.9). Catalysed by glucose-6-phosphate isomerase: pgi.
  D-Ornithine <=> 5-Amino-2-oxopentanoic acid. D-Ornithine + 2-Oxo acid <=> 5-Amino-2-oxopentanoic acid + D-Amino acid (R02459, EC 2.6.1.21). Catalysed by D-alanine transaminase: G5B39_01140.
  Glutathione <=> Cys-Gly. Glutathione + H2O <=> Cys-Gly + L-Glutamate (R00494, EC 3.4.19.13). Catalysed by gamma-glutamyltranspeptidase / glutathione hydrolase: G5B39_03535, ggt (G5B39_06130).
  Cys-Gly <=> Glycine + L-Cysteine. Cys-Gly + H2O <=> L-Cysteine + Glycine (R00899, EC 3.4.11.1, 3.4.11.2). Catalysed by leucyl aminopeptidase: G5B39_02170, G5B39_05880; aminopeptidase N: pepN (G5B39_09670).
  Glutathione <=> (5-L-Glutamyl)-L-amino acid. Glutathione + L-Amino acid <=> Cys-Gly + (5-L-Glutamyl)-L-amino acid (R01262, EC 2.3.2.2). Catalysed by gamma-glutamyltranspeptidase / glutathione hydrolase: G5B39_03535, ggt.
  Glutathione <=> R-S-Glutathione. RX + Glutathione <=> Halide + R-S-Glutathione (R03522, EC 2.5.1.18). Catalysed by glutathione S-transferase: G5B39_00370, G5B39_01085, G5B39_02725, G5B39_04155.
  R-S-Glutathione <=> R-S-Cysteinylglycine. R-S-Glutathione + H2O <=> R-S-Cysteinylglycine + L-Glutamate (R03916, EC 2.3.2.2). Catalysed by gamma-glutamyltranspeptidase / glutathione hydrolase: G5B39_03535, ggt.
  R-S-Cysteinylglycine <=> S-Substituted L-cysteine. R-S-Cysteinylglycine + H2O <=> S-Substituted L-cysteine + Glycine (R04951, EC 3.4.11.1, 3.4.11.2). Catalysed by leucyl aminopeptidase: G5B39_02170, G5B39_05880; aminopeptidase N: pepN.
  Glutathione disulfide <=> Glutathione. 2 Glutathione + NADP+ <=> Glutathione disulfide + NADPH + H+ (R00115, EC 1.8.1.7). Catalysed by glutathione reductase (NADPH): gor (G5B39_11155).
  Glutathione <=> 5-Oxoproline + Cys-Gly. Glutathione <=> Cys-Gly + 5-Oxoproline (R11861, EC 4.3.2.7). Catalysed by glutathione-specific gamma-glutamylcyclotransferase: G5B39_00435.
  Glutathione disulfide <=> Glutathione. Hydrogen peroxide + 2 Glutathione <=> Glutathione disulfide + 2 H2O (R00274, EC 1.11.1.9). Catalysed by glutathione peroxidase: G5B39_09470.
  Glutathione disulfide <=> Glutathione. 2 Glutathione + ROOH <=> Glutathione disulfide + H2O + ROH (R12578, EC 1.11.1.27). Catalysed by glutaredoxin/glutathione-dependent peroxiredoxin: G5B39_02355.
  L-Fuculose 1-phosphate <=> Glycerone phosphate. L-Fuculose 1-phosphate <=> Glycerone phosphate + (S)-Lactaldehyde (R02262, EC 4.1.2.17). Catalysed by L-fuculose-phosphate aldolase: G5B39_17225.
  L-Fucose <=> L-Fucono-1,5-lactone. L-Fucose + NAD+ <=> L-Fucono-1,5-lactone + NADH + H+ (R08926, EC 1.1.1.122). Catalysed by D-threo-aldose 1-dehydrogenase: G5B39_15360.
  L-Fucono-1,5-lactone <=> L-Fuconate. L-Fucono-1,5-lactone + H2O <=> L-Fuconate (R10689, EC 3.1.1.120). Catalysed by L-fucono-1,5-lactonase: G5B39_15370.
  (R)-2,3-Dihydroxypropane-1-sulfonate <=> (2R)-3-Sulfolactate. (R)-2,3-Dihydroxypropane-1-sulfonate + 2 NAD+ + H2O <=> (2R)-3-Sulfolactate + 2 NADH + 2 H+ (R09545, EC 1.1.1.308). Catalysed by sulfopropanediol 3-dehydrogenase: hisD (G5B39_15400).

This pathway is Metabolic pathways - Rhodobacteraceae bacterium SC52.
KEGG pathway faq01100
